Cardiolipin Biosynthesis CL(18:1(9Z)/18:0/20:3(11Z,14Z,17Z)/20:2(11Z,14Z)) (SMP0214510)

Organism: Homo sapiens
Category: Metabolite Pathway / Metabolic

Summary:
Cardiolipin (CL) is an important component of the inner mitochondrial membrane where it constitutes about 20% of the total lipid composition. It is essential for the optimal function of numerous enzymes that are involved in mitochondrial energy metabolism (Wikipedia). Cardiolipin biosynthesis occurs mainly in the mitochondria, but there also exists an alternative synthesis route for CDP-diacylglycerol that takes place in the endoplasmic reticulum. This second route may supplement this pathway. All membrane-localized enzymes are coloured dark green in the image. First, dihydroxyacetone phosphate (or glycerone phosphate) from glycolysis is used by the cytosolic enzyme glycerol-3-phosphate dehydrogenase [NAD(+)] to synthesize sn-glycerol 3-phosphate. Second, the mitochondrial outer membrane enzyme glycerol-3-phosphate acyltransferase esterifies an acyl-group to the sn-1 position of sn-glycerol 3-phosphate to form 1-acyl-sn-glycerol 3-phosphate (lysophosphatidic acid or LPA). Third, the enzyme 1-acyl-sn-glycerol-3-phosphate acyltransferase converts LPA into phosphatidic acid (PA or 1,2-diacyl-sn-glycerol 3-phosphate) by esterifying an acyl-group to the sn-2 position of the glycerol backbone. PA is then transferred to the inner mitochondrial membrane to continue cardiolipin synthesis. Fourth, magnesium-dependent phosphatidate cytidylyltransferase catalyzes the conversion of PA into CDP-diacylglycerol. Fifth, CDP-diacylglycerol--glycerol-3-phosphate 3-phosphatidyltransferase synthesizes phosphatidylglycerophosphate (PGP). Sixth, phosphatidylglycerophosphatase and protein-tyrosine phosphatase dephosphorylates PGP to form phosphatidylglycerol (PG). Last, cardiolipin synthase catalyzes the synthesis of cardiolipin by transferring a phosphatidyl group from a second CDP-diacylglycerol to PG. It requires a divalent metal cation cofactor.

Proteins:
Glycerol-3-phosphate dehydrogenase [NAD(+)], cytoplasmic (GPD1, P21695); 1-Acyl-sn-glycerol-3-phosphate acyltransferase epsilon (AGPAT5, Q9NUQ2); Phosphatidate cytidylyltransferase 2 (CDS2, O95674); CDP-diacylglycerol--glycerol-3-phosphate 3-phosphatidyltransferase, mitochondrial (PGS1, Q32NB8); Phosphatidylglycerophosphatase and protein-tyrosine phosphatase 1 (PTPMT1, Q8WUK0); Cardiolipin synthase (CRLS1, Q9UJA2); Glycerol-3-phosphate acyltransferase

Genes in the diagram:
GPAM

Metabolites:
CDP-DG(18:1(9Z)/18:0); Coenzyme A; Cytidine monophosphate; Cytidine triphosphate; Dihydroxyacetone phosphate; Glycerol 3-phosphate; Hydrogen Ion; LysoPA(18:1(9Z)/0:0); NAD; NADH; Oleoyl-CoA; PA(18:1(9Z)/18:0); PG(16:0/16:0); PGP(18:1(9Z)/18:0); Phosphate; Pyrophosphate; Stearoyl-CoA; Water

Reactions among these elements:
1. Dihydroxyacetone phosphate + NADH => Glycerol 3-phosphate + NAD; catalyst: Glycerol-3-phosphate dehydrogenase [NAD(+)], cytoplasmic (GPD1)
2. Oleoyl-CoA + Glycerol 3-phosphate => Coenzyme A + LysoPA(18:1(9Z)/0:0); catalyst: Glycerol-3-phosphate acyltransferase (GPAM), glycerol-3-phosphate acyltransferase
3. LysoPA(18:1(9Z)/0:0) + Stearoyl-CoA => PA(18:1(9Z)/18:0) + Coenzyme A; catalyst: 1-Acyl-sn-glycerol-3-phosphate acyltransferase epsilon (AGPAT5)
4. Cytidine triphosphate + PA(18:1(9Z)/18:0) => Pyrophosphate + CDP-DG(18:1(9Z)/18:0); catalyst: Phosphatidate cytidylyltransferase 2 (CDS2)
5. CDP-DG(18:1(9Z)/18:0) + Glycerol 3-phosphate => PGP(18:1(9Z)/18:0) + Cytidine monophosphate; catalyst: CDP-diacylglycerol--glycerol-3-phosphate 3-phosphatidyltransferase, mitochondrial (PGS1)

References:
PMID 16678169, PMID 21173190, PMID 22409430, PMID 18238778, PMID 16460752, PMID 24549054, PMID 7772607, PMID 14702039, PMID 17974005